Geraniol degradation in Escherichia coli DEC8A
Subsystem of AGORA2 Escherichia coli DEC8A, a genome-scale metabolic model of Escherichia coli DEC8A, version 2.01. It holds 4 reactions and 9 genes.

- Geranyl diphosphate + H2O ⇌ (3R)-Linalool + Diphosphate in the cytosol. geranyl-diphosphate diphosphate-lyase [(3R)-linalool-forming], encoded by ECDEC8A_RS20480 or WP_000424181.1.
- H2O + NAD+ + trans-Citral ⇌ Geranic acid + 2 H+ + NADH in the cytosol. geranial:NAD+ oxidoreductase, encoded by ECDEC8A_RS07860 or WP_000799952.1 or WP_001289165.1.
- 3-Hydroxy-5-methylhex-4-enoyl-CoA + NAD+ ⇌ 5-Methyl-3-oxo-4-hexenoyl-CoA + H+ + NADH in the cytosol. 3-hydroxy-5-methylhex-4-enoyl-CoA:NAD+ oxidoreductase, encoded by ECDEC8A_RS13185 or ECDEC8A_RS05670.
- 3-Hydroxy-3-(4-methylpent-3-en-1-yl)glutaryl-CoA ⇌ 7-Methyl-3-oxo-6-octenoyl-CoA + Acetate in the cytosol. 3-hydroxy-3-(4-methylpent-3-en-1-yl)glutaryl-CoA acetate-lyase, encoded by WP_000224716.1 or ECDEC8A_RS08835.

Genes: ECDEC8A_RS20480, WP_000424181.1, ECDEC8A_RS07860, WP_000799952.1, WP_001289165.1, ECDEC8A_RS13185, ECDEC8A_RS05670, WP_000224716.1, ECDEC8A_RS08835